ecModel (SysBioChalmers/EnzymeConstrained_humanModels): Fatty acid oxidation (part 2 of 7)
Organism: Homo sapiens
961 reactions and 56 genes.

163. Formation of 3-Hydoxy-Suberyl Coa (arm) (arm_3OHSUBCOAx)
   H2O + O2 + Suberyl Coenzyme A → pmet_3OHSUBCOAx  (peroxisome)
   Genes: (EHHADH and ACOX1) or (ECH1 and ACOX1)

164. Formation of 3-Hydoxy-Suberyl Coa (No1) (3OHSUBCOAxNo1)
   1.5288e-07 prot_Q08426 [extracellular] + 1.5288e-07 prot_Q15067 [extracellular] + pmet_3OHSUBCOAx [peroxisome] → H2O2 [peroxisome] + 3-Hydoxy-Suberyl Coenzyme A [peroxisome]
   Genes: EHHADH and ACOX1

165. Formation of 3-Hydoxy-Suberyl Coa (No2) (3OHSUBCOAxNo2)
   12.8601 prot_Q15067 [extracellular] + 12.8601 prot_Q13011 [extracellular] + pmet_3OHSUBCOAx [peroxisome] → H2O2 [peroxisome] + 3-Hydoxy-Suberyl Coenzyme A [peroxisome]
   Genes: ECH1 and ACOX1

166. Production of Suberylcarnitine (reversible) (arm) (arm_C8DCc_REV)
   CoA + Suberyl Carnitine → pmet_C8DCc_REV  (cytosol)
   Genes: CPT1A or CPT1B

167. Production of Suberylcarnitine (reversible) (No1) (C8DCc_REVNo1)
   0.0057438 prot_P50416 [extracellular] + pmet_C8DCc_REV [cytosol] → L-carnitine [cytosol] + Suberyl Coenzyme A [cytosol]
   Genes: CPT1A

168. Production of 3-Hydroxyhexadecanoylcarnitinec (arm) (arm_C16OHc)
   L-carnitine + 3-Hydroxyhexadecanoyl Coenzyme A → pmet_C16OHc  (cytosol)
   Genes: CPT1A or CPT1B

169. Production of 3-Hydroxyhexadecanoylcarnitinec (No1) (C16OHcNo1)
   0.0057438 prot_P50416 [extracellular] + pmet_C16OHc [cytosol] → CoA [cytosol] + 3-Hydroxyhexadecanoylcarnitine [cytosol]
   Genes: CPT1A

170. Production of 3-Hydroxyhexadecanoylcarnitinec (reversible) (arm) (arm_C16OHc_REV)
   CoA + 3-Hydroxyhexadecanoylcarnitine → pmet_C16OHc_REV  (cytosol)
   Genes: CPT1A or CPT1B

171. Production of 3-Hydroxyhexadecanoylcarnitinec (reversible) (No1) (C16OHc_REVNo1)
   0.0057438 prot_P50416 [extracellular] + pmet_C16OHc_REV [cytosol] → L-carnitine [cytosol] + 3-Hydroxyhexadecanoyl Coenzyme A [cytosol]
   Genes: CPT1A

172. Transport of 3-Hydroxyhexadecanoylcoa from Mitochondria into the Cytosol (reversible) (HDECAACBP_REV)
   3-Hydroxyhexadecanoyl Coenzyme A [cytosol] → 3-Hydroxyhexadecanoyl Coenzyme A [mitochondria]
   Genes: DBI

173. Transport of 3-Hydroxyhexadecanoylcoa from Mitochondria into the Cytosol (HDECAACBP)
   3-Hydroxyhexadecanoyl Coenzyme A [mitochondria] → 3-Hydroxyhexadecanoyl Coenzyme A [cytosol]
   Genes: DBI

174. Production of 3-Hydroxyoctadecadienoylcarnitine (arm) (arm_C182OHc)
   L-carnitine + 3-Hydroxyoctadecadienoyl Coenzyme A → pmet_C182OHc  (cytosol)
   Genes: CPT1A or CPT1B

175. Production of 3-Hydroxyoctadecadienoylcarnitine (No1) (C182OHcNo1)
   0.0057438 prot_P50416 [extracellular] + pmet_C182OHc [cytosol] → CoA [cytosol] + 3-Hydroxyoctadecadienoylcarnitine [cytosol]
   Genes: CPT1A

176. Production of 3-Hydroxyoctadecadienoylcarnitine (reversible) (arm) (arm_C182OHc_REV)
   CoA + 3-Hydroxyoctadecadienoylcarnitine → pmet_C182OHc_REV  (cytosol)
   Genes: CPT1A or CPT1B

177. Production of 3-Hydroxyoctadecadienoylcarnitine (reversible) (No1) (C182OHc_REVNo1)
   0.0057438 prot_P50416 [extracellular] + pmet_C182OHc_REV [cytosol] → L-carnitine [cytosol] + 3-Hydroxyoctadecadienoyl Coenzyme A [cytosol]
   Genes: CPT1A

178. Transport of 3-Hydroxyoctadecadienoyl Coenzyme A from Mitochondria into Cytosol (reversible) (OCTDEC2ACBP_REV)
   3-Hydroxyoctadecadienoyl Coenzyme A [cytosol] → 3-Hydroxyoctadecadienoyl Coenzyme A [mitochondria]
   Genes: DBI

179. Transport of 3-Hydroxyoctadecadienoyl Coenzyme A from Mitochondria into Cytosol (OCTDEC2ACBP)
   3-Hydroxyoctadecadienoyl Coenzyme A [mitochondria] → 3-Hydroxyoctadecadienoyl Coenzyme A [cytosol]
   Genes: DBI

180. Production of 3-Hydroxyoctadecanoylcarnitine (arm) (arm_C18OHc)
   L-carnitine + (S)-3-Hydroxyoctadecanoyl Coenzyme A → pmet_C18OHc  (cytosol)
   Genes: CPT1A or CPT1B

181. Production of 3-Hydroxyoctadecanoylcarnitine (No1) (C18OHcNo1)
   0.0057438 prot_P50416 [extracellular] + pmet_C18OHc [cytosol] → CoA [cytosol] + 3-Hydroxyoctadecanoyl Carnitine [cytosol]
   Genes: CPT1A

182. Production of 3-Hydroxyoctadecanoylcarnitine (reversible) (arm) (arm_C18OHc_REV)
   CoA + 3-Hydroxyoctadecanoyl Carnitine → pmet_C18OHc_REV  (cytosol)
   Genes: CPT1A or CPT1B

183. Production of 3-Hydroxyoctadecanoylcarnitine (reversible) (No1) (C18OHc_REVNo1)
   0.0057438 prot_P50416 [extracellular] + pmet_C18OHc_REV [cytosol] → L-carnitine [cytosol] + (S)-3-Hydroxyoctadecanoyl Coenzyme A [cytosol]
   Genes: CPT1A

184. Transport of (S)-3-Hydroxyoctadecanoyl Coenzyme A from Mitochondria into the Cytosol (reversible) (HOCDACBP_REV)
   (S)-3-Hydroxyoctadecanoyl Coenzyme A [cytosol] → (S)-3-Hydroxyoctadecanoyl Coenzyme A [mitochondria]
   Genes: DBI

185. Transport of (S)-3-Hydroxyoctadecanoyl Coenzyme A from Mitochondria into the Cytosol (HOCDACBP)
   (S)-3-Hydroxyoctadecanoyl Coenzyme A [mitochondria] → (S)-3-Hydroxyoctadecanoyl Coenzyme A [cytosol]
   Genes: DBI

186. Production of 3-Hydroxybytyryl Carnitinec (arm) (arm_C4OHc)
   L-carnitine + (R)-3-hydroxybutanoyl-CoA → pmet_C4OHc  (cytosol)
   Genes: CPT1A or CPT1B

187. Production of 3-Hydroxybytyryl Carnitinec (No1) (C4OHcNo1)
   0.0057438 prot_P50416 [extracellular] + pmet_C4OHc [cytosol] → CoA [cytosol] + 3-Hydroxy Butyryl Carnitine [cytosol]
   Genes: CPT1A

188. Production of 3-Hydroxybytyryl Carnitinec (reversible) (arm) (arm_C4OHc_REV)
   CoA + 3-Hydroxy Butyryl Carnitine → pmet_C4OHc_REV  (cytosol)
   Genes: CPT1A or CPT1B

189. Production of 3-Hydroxybytyryl Carnitinec (reversible) (No1) (C4OHc_REVNo1)
   0.0057438 prot_P50416 [extracellular] + pmet_C4OHc_REV [cytosol] → L-carnitine [cytosol] + (R)-3-hydroxybutanoyl-CoA [cytosol]
   Genes: CPT1A

190. Transport of (R)-3-Hydroxybutanoyl Coenzyme A into Cytosol (reversible) (3HBCOARc_REV)
   (R)-3-hydroxybutanoyl-CoA [cytosol] → (R)-3-hydroxybutanoyl-CoA [mitochondria]
   Genes: DBI

191. Transport of (R)-3-Hydroxybutanoyl Coenzyme A into Cytosol (3HBCOARc)
   (R)-3-hydroxybutanoyl-CoA [mitochondria] → (R)-3-hydroxybutanoyl-CoA [cytosol]
   Genes: DBI

192. Production of Tiglylcarnitine (arm) (arm_C51CPT1)
   L-carnitine + tiglyl-CoA → pmet_C51CPT1  (cytosol)
   Genes: CPT1A or CPT1B

193. Production of Tiglylcarnitine (No1) (C51CPT1No1)
   0.0057438 prot_P50416 [extracellular] + pmet_C51CPT1 [cytosol] → CoA [cytosol] + Tiglyl Carnitine [cytosol]
   Genes: CPT1A

194. Production of Tiglylcarnitine (reversible) (arm) (arm_C51CPT1_REV)
   CoA + Tiglyl Carnitine → pmet_C51CPT1_REV  (cytosol)
   Genes: CPT1A or CPT1B

195. Production of Tiglylcarnitine (reversible) (No1) (C51CPT1_REVNo1)
   0.0057438 prot_P50416 [extracellular] + pmet_C51CPT1_REV [cytosol] → L-carnitine [cytosol] + tiglyl-CoA [cytosol]
   Genes: CPT1A

196. Production of Hexanoylcarnitine (arm) (arm_C60CPT1)
   hexanoyl-CoA + L-carnitine → pmet_C60CPT1  (cytosol)
   Genes: CPT1A or CPT1B

197. Production of Hexanoylcarnitine (No1) (C60CPT1No1)
   0.0057438 prot_P50416 [extracellular] + pmet_C60CPT1 [cytosol] → CoA [cytosol] + Hexanoyl Carnitine [cytosol]
   Genes: CPT1A

198. Production of Hexanoylcarnitine (reversible) (arm) (arm_C60CPT1_REV)
   CoA + Hexanoyl Carnitine → pmet_C60CPT1_REV  (cytosol)
   Genes: CPT1A or CPT1B

199. Production of Hexanoylcarnitine (reversible) (No1) (C60CPT1_REVNo1)
   0.0057438 prot_P50416 [extracellular] + pmet_C60CPT1_REV [cytosol] → hexanoyl-CoA [cytosol] + L-carnitine [cytosol]
   Genes: CPT1A

200. Production of Adipoylcarnitine (arm) (arm_C6DCc)
   L-carnitine + Adipoyl Coenzyme A → pmet_C6DCc  (cytosol)
   Genes: CPT1A or CPT1B

201. Production of Adipoylcarnitine (No1) (C6DCcNo1)
   0.0057438 prot_P50416 [extracellular] + pmet_C6DCc [cytosol] → CoA [cytosol] + Adipoyl Carnitine [cytosol]
   Genes: CPT1A

202. Production of Adipoylcarnitine (reversible) (arm) (arm_C6DCc_REV)
   CoA + Adipoyl Carnitine → pmet_C6DCc_REV  (cytosol)
   Genes: CPT1A or CPT1B

203. Production of Adipoylcarnitine (reversible) (No1) (C6DCc_REVNo1)
   0.0057438 prot_P50416 [extracellular] + pmet_C6DCc_REV [cytosol] → L-carnitine [cytosol] + Adipoyl Coenzyme A [cytosol]
   Genes: CPT1A

204. Production of Suberylcarnitine (arm) (arm_C8DCc)
   L-carnitine + Suberyl Coenzyme A → pmet_C8DCc  (cytosol)
   Genes: CPT1A or CPT1B

205. Production of Suberylcarnitine (No1) (C8DCcNo1)
   0.0057438 prot_P50416 [extracellular] + pmet_C8DCc [cytosol] → CoA [cytosol] + Suberyl Carnitine [cytosol]
   Genes: CPT1A

206. Production of Suberylcarnitine (No2) (C8DCcNo2)
   0.0057438 prot_Q92523 [extracellular] + pmet_C8DCc [cytosol] → CoA [cytosol] + Suberyl Carnitine [cytosol]
   Genes: CPT1B

207. Formation of Dodecanedioyl Carnitine (arm) (arm_FAOXC12DCc)
   L-carnitine + Dodecanedioyl Coenzyme A → pmet_FAOXC12DCc  (cytosol)
   Genes: CPT1A or CPT1B

208. Formation of Dodecanedioyl Carnitine (No1) (FAOXC12DCcNo1)
   0.0057438 prot_P50416 [extracellular] + pmet_FAOXC12DCc [cytosol] → CoA [cytosol] + Dodecanedioyl Carnitine [cytosol]
   Genes: CPT1A

209. Formation of Dodecanedioyl Carnitine (reversible) (arm) (arm_FAOXC12DCc_REV)
   CoA + Dodecanedioyl Carnitine → pmet_FAOXC12DCc_REV  (cytosol)
   Genes: CPT1A or CPT1B

210. Formation of Dodecanedioyl Carnitine (reversible) (No1) (FAOXC12DCc_REVNo1)
   0.0057438 prot_P50416 [extracellular] + pmet_FAOXC12DCc_REV [cytosol] → L-carnitine [cytosol] + Dodecanedioyl Coenzyme A [cytosol]
   Genes: CPT1A

211. Malonylcoa->Malonylcarnitine (arm) (arm_FAOXC3DC)
   L-carnitine + malonyl-CoA → pmet_FAOXC3DC  (cytosol)
   Genes: CPT1A or CPT1B

212. Malonylcoa->Malonylcarnitine (No1) (FAOXC3DCNo1)
   0.0057438 prot_P50416 [extracellular] + pmet_FAOXC3DC [cytosol] → CoA [cytosol] + Malonyl Carnitine [cytosol]
   Genes: CPT1A

213. Malonylcoa->Malonylcarnitine (reversible) (arm) (arm_FAOXC3DC_REV)
   CoA + Malonyl Carnitine → pmet_FAOXC3DC_REV  (cytosol)
   Genes: CPT1A or CPT1B

214. Malonylcoa->Malonylcarnitine (reversible) (No1) (FAOXC3DC_REVNo1)
   0.0057438 prot_P50416 [extracellular] + pmet_FAOXC3DC_REV [cytosol] → L-carnitine [cytosol] + malonyl-CoA [cytosol]
   Genes: CPT1A

215. Succ->C4Dcc (arm) (arm_FAOXC4C4DCc)
   L-carnitine + succinyl-CoA → pmet_FAOXC4C4DCc  (cytosol)
   Genes: CPT1A or CPT1B

216. Succ->C4Dcc (No1) (FAOXC4C4DCcNo1)
   0.0057438 prot_P50416 [extracellular] + pmet_FAOXC4C4DCc [cytosol] → CoA [cytosol] + Succinyl Carnitine [cytosol]
   Genes: CPT1A

217. Succ->C4Dcc (reversible) (arm) (arm_FAOXC4C4DCc_REV)
   CoA + Succinyl Carnitine → pmet_FAOXC4C4DCc_REV  (cytosol)
   Genes: CPT1A or CPT1B

218. Succ->C4Dcc (reversible) (No1) (FAOXC4C4DCc_REVNo1)
   0.0057438 prot_P50416 [extracellular] + pmet_FAOXC4C4DCc_REV [cytosol] → L-carnitine [cytosol] + succinyl-CoA [cytosol]
   Genes: CPT1A

219. Production of Glutaryl Carnitine (arm) (arm_FAOXC5C5DCc)
   H+ + L-carnitine + glutaryl-CoA → pmet_FAOXC5C5DCc  (cytosol)
   Genes: CPT1A or CPT1B

220. Production of Glutaryl Carnitine (No1) (FAOXC5C5DCcNo1)
   0.0057438 prot_P50416 [extracellular] + pmet_FAOXC5C5DCc [cytosol] → CoA [cytosol] + Glutaryl Carnitine [cytosol]
   Genes: CPT1A

221. Production of Glutaryl Carnitine (reversible) (arm) (arm_FAOXC5C5DCc_REV)
   CoA + Glutaryl Carnitine → pmet_FAOXC5C5DCc_REV  (cytosol)
   Genes: CPT1A or CPT1B

222. Production of Glutaryl Carnitine (reversible) (No1) (FAOXC5C5DCc_REVNo1)
   0.0057438 prot_P50416 [extracellular] + pmet_FAOXC5C5DCc_REV [cytosol] → H+ [cytosol] + L-carnitine [cytosol] + glutaryl-CoA [cytosol]
   Genes: CPT1A

223. Transport of Glutaryl Coenzyme A from Mitochondria into Cytosol (reversible) (GLUTCOAACBP_REV)
   glutaryl-CoA [cytosol] → glutaryl-CoA [mitochondria]
   Genes: DBI

224. Transport of Glutaryl Coenzyme A from Mitochondria into Cytosol (GLUTCOAACBP)
   glutaryl-CoA [mitochondria] → glutaryl-CoA [cytosol]
   Genes: DBI

225. (3-Hydroxyisovalerylcoa->3-Hydroxyisovalerylcarnitine) (arm) (arm_FAOXC5OHc)
   L-carnitine + 3-Hydroxyisovaleryl Coenzyme A → pmet_FAOXC5OHc  (cytosol)
   Genes: CPT1A or CPT1B

226. (3-Hydroxyisovalerylcoa->3-Hydroxyisovalerylcarnitine) (No1) (FAOXC5OHcNo1)
   0.0057438 prot_P50416 [extracellular] + pmet_FAOXC5OHc [cytosol] → CoA [cytosol] + 3-Hydroxy-Isovaleryl Carnitine [cytosol]
   Genes: CPT1A

227. (3-Hydroxyisovalerylcoa->3-Hydroxyisovalerylcarnitine) (reversible) (arm) (arm_FAOXC5OHc_REV)
   CoA + 3-Hydroxy-Isovaleryl Carnitine → pmet_FAOXC5OHc_REV  (cytosol)
   Genes: CPT1A or CPT1B

228. (3-Hydroxyisovalerylcoa->3-Hydroxyisovalerylcarnitine) (reversible) (No1) (FAOXC5OHc_REVNo1)
   0.0057438 prot_P50416 [extracellular] + pmet_FAOXC5OHc_REV [cytosol] → L-carnitine [cytosol] + 3-Hydroxyisovaleryl Coenzyme A [cytosol]
   Genes: CPT1A

229. Transport of 3-Hydroxyisovalerylcoa from Mitochondria into the Cytosol (reversible) (HIVCACBP_REV)
   3-Hydroxyisovaleryl Coenzyme A [cytosol] → 3-Hydroxyisovaleryl Coenzyme A [mitochondria]
   Genes: DBI

230. Transport of 3-Hydroxyisovalerylcoa from Mitochondria into the Cytosol (HIVCACBP)
   3-Hydroxyisovaleryl Coenzyme A [mitochondria] → 3-Hydroxyisovaleryl Coenzyme A [cytosol]
   Genes: DBI

231. Transport of 11-Octadecenoyl Carnitine into the Mitochondrial Matrix (arm) (arm_OCD11COACPT1)
   L-carnitine + 11-Octadecenoyl Coenzyme A → pmet_OCD11COACPT1  (cytosol)
   Genes: CPT1A or CPT1B

232. Transport of 11-Octadecenoyl Carnitine into the Mitochondrial Matrix (No1) (OCD11COACPT1No1)
   0.0057438 prot_P50416 [extracellular] + pmet_OCD11COACPT1 [cytosol] → CoA [cytosol] + 11-Octadecenoyl Carnitine [cytosol]
   Genes: CPT1A

233. Transport of 11-Octadecenoyl Carnitine into the Mitochondrial Matrix (OCD11CRNCACT)
   11-Octadecenoyl Carnitine [cytosol] → 11-Octadecenoyl Carnitine [mitochondria]
   Genes: SLC25A20

234. Transport of 11-Octadecenoyl Carnitine into the Mitochondrial Matrix (reversible) (OCD11CRNCACT_REV)
   11-Octadecenoyl Carnitine [mitochondria] → 11-Octadecenoyl Carnitine [cytosol]
   Genes: SLC25A20

235. Transport of 11-Octadecenoyl Carnitine into the Mitochondrial Matrix (reversible) (arm) (arm_OCD11COACPT1_REV)
   CoA + 11-Octadecenoyl Carnitine → pmet_OCD11COACPT1_REV  (cytosol)
   Genes: CPT1A or CPT1B

236. Transport of 11-Octadecenoyl Carnitine into the Mitochondrial Matrix (reversible) (No1) (OCD11COACPT1_REVNo1)
   0.0057438 prot_P50416 [extracellular] + pmet_OCD11COACPT1_REV [cytosol] → L-carnitine [cytosol] + 11-Octadecenoyl Coenzyme A [cytosol]
   Genes: CPT1A

237. Transport of 11-Octadecenoyl Carnitine into the Mitochondrial Matrix (reversible) (No2) (OCD11COACPT1_REVNo2)
   0.0057438 prot_Q92523 [extracellular] + pmet_OCD11COACPT1_REV [cytosol] → L-carnitine [cytosol] + 11-Octadecenoyl Coenzyme A [cytosol]
   Genes: CPT1B

238. Transport of 11-Octadecenoyl Carnitine into the Mitochondrial Matrix (No1) (OCD11CRNCPT2No1)
   CoA [mitochondria] + 11-Octadecenoyl Carnitine [mitochondria] + 0.0057438 prot_P23786 [extracellular] → L-carnitine [mitochondria] + 11-Octadecenoyl Coenzyme A [mitochondria]
   Genes: CPT2

239. C161 Transport into the Mitochondria (reversible) (No1) (C161CPT22_REVNo1)
   (2E)-hexadecenoyl-CoA [mitochondria] + L-carnitine [mitochondria] + 0.0057438 prot_P23786 [extracellular] → CoA [mitochondria] + hexadecenoylcarnitine(9) [mitochondria]
   Genes: CPT2

240. C161 Transport into the Mitochondria (No1) (C161CPT22No1)
   CoA [mitochondria] + hexadecenoylcarnitine(9) [mitochondria] + 0.0057438 prot_P23786 [extracellular] → (2E)-hexadecenoyl-CoA [mitochondria] + L-carnitine [mitochondria]
   Genes: CPT2

241. Beta Oxidation Fatty Acid (arm) (arm_FAOXC161802m)
   (2E)-hexadecenoyl-CoA + 4 CoA + 3 FAD + 4 H2O + 4 NAD+ → pmet_FAOXC161802m  (mitochondria)
   Genes: ACADM or ACADS

242. Beta Oxidation Fatty Acid (No1) (FAOXC161802mNo1)
   1.4468e-05 prot_P11310 [extracellular] + pmet_FAOXC161802m [mitochondria] → 4 acetyl-CoA [mitochondria] + 3 FADH2 [mitochondria] + 4 H+ [mitochondria] + 4 NADH [mitochondria] + octanoyl-CoA [mitochondria]
   Genes: ACADM

243. Acetyl Coenzyme A C-Acyltransferase (reversible) (arm) (arm_RE3006M_REV)
   acetyl-CoA + Cis-6-Dodecenoyl Coenzyme A → pmet_RE3006M_REV  (mitochondria)
   Genes: HADHA or HADHB or ACAA2

244. Acetyl Coenzyme A C-Acyltransferase (reversible) (No1) (RE3006M_REVNo1)
   2.3837e-06 prot_P40939 [extracellular] + pmet_RE3006M_REV [mitochondria] → CoA [mitochondria] + 3-Oxo-Cis-8-Tetradecenoyl Coenzyme A [mitochondria]
   Genes: HADHA

245. Acetyl Coenzyme A C-Acyltransferase (arm) (arm_RE3006M)
   CoA + 3-Oxo-Cis-8-Tetradecenoyl Coenzyme A → pmet_RE3006M  (mitochondria)
   Genes: HADHA or HADHB or ACAA2

246. Acetyl Coenzyme A C-Acyltransferase (No1) (RE3006MNo1)
   2.3837e-06 prot_P40939 [extracellular] + pmet_RE3006M [mitochondria] → acetyl-CoA [mitochondria] + Cis-6-Dodecenoyl Coenzyme A [mitochondria]
   Genes: HADHA

247. Acyl Coenzyme A Oxidase (No1) (RE3624MNo1)
   O2 [mitochondria] + Cis-6-Dodecenoyl Coenzyme A [mitochondria] + 12.8601 prot_Q15067 [extracellular] → H2O2 [mitochondria] + trans,cis-lauro-2,6-dienoyl-CoA [mitochondria]
   Genes: ACOX1

248. Acetyl Coenzyme A C-Acyltransferase (No2) (RE3006MNo2)
   1.8769e-05 prot_P55084 [extracellular] + pmet_RE3006M [mitochondria] → acetyl-CoA [mitochondria] + Cis-6-Dodecenoyl Coenzyme A [mitochondria]
   Genes: HADHB

249. Acetyl Coenzyme A C-Acyltransferase (No3) (RE3006MNo3)
   1.8769e-05 prot_P42765 [extracellular] + pmet_RE3006M [mitochondria] → acetyl-CoA [mitochondria] + Cis-6-Dodecenoyl Coenzyme A [mitochondria]
   Genes: ACAA2

250. 3-Hydroxyacyl Coenzyme A Dehydrogenase (reversible) (arm) (arm_RE3005M_REV)
   H+ + NADH + 3-Oxo-Cis-8-Tetradecenoyl Coenzyme A → pmet_RE3005M_REV  (mitochondria)
   Genes: HSD17B10 or EHHADH or HSD17B4 or HADH

251. 3-Hydroxyacyl Coenzyme A Dehydrogenase (reversible) (No1) (RE3005M_REVNo1)
   5.4466e-07 prot_Q99714 [extracellular] + pmet_RE3005M_REV [mitochondria] → NAD+ [mitochondria] + (3S)-3-Hydroxy-Cis-8-Tetradecenoyl Coenzyme A [mitochondria]
   Genes: HSD17B10

252. 3-Hydroxyacyl Coenzyme A Dehydrogenase (arm) (arm_RE3005M)
   NAD+ + (3S)-3-Hydroxy-Cis-8-Tetradecenoyl Coenzyme A → pmet_RE3005M  (mitochondria)
   Genes: HSD17B10 or EHHADH or HSD17B4 or HADH

253. 3-Hydroxyacyl Coenzyme A Dehydrogenase (No1) (RE3005MNo1)
   1.5288e-07 prot_Q99714 [extracellular] + pmet_RE3005M [mitochondria] → H+ [mitochondria] + NADH [mitochondria] + 3-Oxo-Cis-8-Tetradecenoyl Coenzyme A [mitochondria]
   Genes: HSD17B10

254. 3-Hydroxyacyl Coenzyme A Dehydrogenase (No2) (RE3005MNo2)
   1.5288e-07 prot_Q08426 [extracellular] + pmet_RE3005M [mitochondria] → H+ [mitochondria] + NADH [mitochondria] + 3-Oxo-Cis-8-Tetradecenoyl Coenzyme A [mitochondria]
   Genes: EHHADH

255. 3-Hydroxyacyl Coenzyme A Dehydrogenase (No3) (RE3005MNo3)
   1.4172e-06 prot_P51659 [extracellular] + pmet_RE3005M [mitochondria] → H+ [mitochondria] + NADH [mitochondria] + 3-Oxo-Cis-8-Tetradecenoyl Coenzyme A [mitochondria]
   Genes: HSD17B4

256. 3-Hydroxyacyl Coenzyme A Dehydrogenase (No4) (RE3005MNo4)
   1.5288e-07 prot_Q16836 [extracellular] + pmet_RE3005M [mitochondria] → H+ [mitochondria] + NADH [mitochondria] + 3-Oxo-Cis-8-Tetradecenoyl Coenzyme A [mitochondria]
   Genes: HADH

257. Enoyl Coenzyme A Hydratase (reversible) (arm) (arm_RE3004M_REV)
   (3S)-3-Hydroxy-Cis-8-Tetradecenoyl Coenzyme A → pmet_RE3004M_REV  (mitochondria)
   Genes: HADHA or EHHADH or ECHS1 or HADHB

258. Enoyl Coenzyme A Hydratase (reversible) (No1) (RE3004M_REVNo1)
   2.3837e-06 prot_P40939 [extracellular] + pmet_RE3004M_REV [mitochondria] → H2O [mitochondria] + Trans-2-Cis-8-Tetradecadienoyl Coenzyme A [mitochondria]
   Genes: HADHA

259. Dodecenoyl Coenzyme A Isomerase (arm) (arm_RE3003M)
   Trans-2-Cis-8-Tetradecadienoyl Coenzyme A → pmet_RE3003M  (mitochondria)
   Genes: EHHADH or ECI1 or ECI2

260. Dodecenoyl Coenzyme A Isomerase (No1) (RE3003MNo1)
   1.5288e-07 prot_Q08426 [extracellular] + pmet_RE3003M [mitochondria] → Trans-3-Cis-8-Tetradecadienoyl Coenzyme A [mitochondria]
   Genes: EHHADH

261. 2,4-Dienoyl Coenzyme A Reductase (NADPH) (reversible) (No1) (RE3001M_REVNo1)
   NADP+ [mitochondria] + Trans-3-Cis-8-Tetradecadienoyl Coenzyme A [mitochondria] + 6.4094e-05 prot_Q16698 [extracellular] → H+ [mitochondria] + NADPH [mitochondria] + Trans-2-Cis,Cis-4,8-Tetradecatrienoyl Coenzyme A [mitochondria]
   Genes: DECR1

262. 2,4-Dienoyl Coenzyme A Reductase (NADPH) (No1) (RE3001MNo1)
   H+ [mitochondria] + NADPH [mitochondria] + Trans-2-Cis,Cis-4,8-Tetradecatrienoyl Coenzyme A [mitochondria] + 2.924e-05 prot_Q16698 [extracellular] → NADP+ [mitochondria] + Trans-3-Cis-8-Tetradecadienoyl Coenzyme A [mitochondria]
   Genes: DECR1

263. Dodecenoyl Coenzyme A Isomerase (reversible) (arm) (arm_RE3003M_REV)
   Trans-3-Cis-8-Tetradecadienoyl Coenzyme A → pmet_RE3003M_REV  (mitochondria)
   Genes: EHHADH or ECI1 or ECI2

264. Dodecenoyl Coenzyme A Isomerase (reversible) (No1) (RE3003M_REVNo1)
   1.5288e-07 prot_Q08426 [extracellular] + pmet_RE3003M_REV [mitochondria] → Trans-2-Cis-8-Tetradecadienoyl Coenzyme A [mitochondria]
   Genes: EHHADH

265. Enoyl Coenzyme A Hydratase (arm) (arm_RE3004M)
   H2O + Trans-2-Cis-8-Tetradecadienoyl Coenzyme A → pmet_RE3004M  (mitochondria)
   Genes: HADHA or EHHADH or ECHS1 or HADHB

266. Enoyl Coenzyme A Hydratase (No1) (RE3004MNo1)
   2.3837e-06 prot_P40939 [extracellular] + pmet_RE3004M [mitochondria] → (3S)-3-Hydroxy-Cis-8-Tetradecenoyl Coenzyme A [mitochondria]
   Genes: HADHA

267. Enoyl Coenzyme A Hydratase (No2) (RE3004MNo2)
   1.5288e-07 prot_Q08426 [extracellular] + pmet_RE3004M [mitochondria] → (3S)-3-Hydroxy-Cis-8-Tetradecenoyl Coenzyme A [mitochondria]
   Genes: EHHADH

268. Enoyl Coenzyme A Hydratase (No3) (RE3004MNo3)
   4.9017e-08 prot_P30084 [extracellular] + pmet_RE3004M [mitochondria] → (3S)-3-Hydroxy-Cis-8-Tetradecenoyl Coenzyme A [mitochondria]
   Genes: ECHS1

269. Enoyl Coenzyme A Hydratase (No4) (RE3004MNo4)
   1.8769e-05 prot_P55084 [extracellular] + pmet_RE3004M [mitochondria] → (3S)-3-Hydroxy-Cis-8-Tetradecenoyl Coenzyme A [mitochondria]
   Genes: HADHB

270. Dodecenoyl Coenzyme A Isomerase (reversible) (No2) (RE3003M_REVNo2)
   1.0175e-05 prot_P42126 [extracellular] + pmet_RE3003M_REV [mitochondria] → Trans-2-Cis-8-Tetradecadienoyl Coenzyme A [mitochondria]
   Genes: ECI1

271. Dodecenoyl Coenzyme A Isomerase (reversible) (No3) (RE3003M_REVNo3)
   1.0175e-05 prot_O75521 [extracellular] + pmet_RE3003M_REV [mitochondria] → Trans-2-Cis-8-Tetradecadienoyl Coenzyme A [mitochondria]
   Genes: ECI2

272. RE3000M (reversible) (No1) (RE3000M_REVNo1)
   Trans-2-Cis,Cis-4,8-Tetradecatrienoyl Coenzyme A [mitochondria] + 5.6805e-08 prot_Q13011 [extracellular] → (3E,5Z,8Z)-Tetradecatrienoyl Coenzyme A [mitochondria]
   Genes: ECH1

273. RE3000M (No1) (RE3000MNo1)
   (3E,5Z,8Z)-Tetradecatrienoyl Coenzyme A [mitochondria] + 5.6805e-08 prot_Q13011 [extracellular] → Trans-2-Cis,Cis-4,8-Tetradecatrienoyl Coenzyme A [mitochondria]
   Genes: ECH1

274. Dodecenoyl Coenzyme A Isomerase (reversible) (arm) (arm_RE2999M_REV)
   (3E,5Z,8Z)-Tetradecatrienoyl Coenzyme A → pmet_RE2999M_REV  (mitochondria)
   Genes: EHHADH or ECI1 or ECI2

275. Dodecenoyl Coenzyme A Isomerase (reversible) (No1) (RE2999M_REVNo1)
   1.5288e-07 prot_Q08426 [extracellular] + pmet_RE2999M_REV [mitochondria] → trans-2-cis,cis-5,8-tetradecatrienoyl-CoA [mitochondria]
   Genes: EHHADH

276. Dodecenoyl Coenzyme A Isomerase (arm) (arm_RE2999M)
   trans-2-cis,cis-5,8-tetradecatrienoyl-CoA → pmet_RE2999M  (mitochondria)
   Genes: EHHADH or ECI1 or ECI2

277. Dodecenoyl Coenzyme A Isomerase (No1) (RE2999MNo1)
   1.5288e-07 prot_Q08426 [extracellular] + pmet_RE2999M [mitochondria] → (3E,5Z,8Z)-Tetradecatrienoyl Coenzyme A [mitochondria]
   Genes: EHHADH

278. Dodecenoyl Coenzyme A Isomerase (No2) (RE2999MNo2)
   1.0175e-05 prot_P42126 [extracellular] + pmet_RE2999M [mitochondria] → (3E,5Z,8Z)-Tetradecatrienoyl Coenzyme A [mitochondria]
   Genes: ECI1

279. Dodecenoyl Coenzyme A Isomerase (No3) (RE2999MNo3)
   1.0175e-05 prot_O75521 [extracellular] + pmet_RE2999M [mitochondria] → (3E,5Z,8Z)-Tetradecatrienoyl Coenzyme A [mitochondria]
   Genes: ECI2

280. Dodecenoyl Coenzyme A Isomerase (reversible) (No2) (RE2999M_REVNo2)
   1.0175e-05 prot_P42126 [extracellular] + pmet_RE2999M_REV [mitochondria] → trans-2-cis,cis-5,8-tetradecatrienoyl-CoA [mitochondria]
   Genes: ECI1

281. Dodecenoyl Coenzyme A Isomerase (reversible) (No3) (RE2999M_REVNo3)
   1.0175e-05 prot_O75521 [extracellular] + pmet_RE2999M_REV [mitochondria] → trans-2-cis,cis-5,8-tetradecatrienoyl-CoA [mitochondria]
   Genes: ECI2

282. Dodecenoyl Coenzyme A Isomerase (No2) (RE3003MNo2)
   1.0175e-05 prot_P42126 [extracellular] + pmet_RE3003M [mitochondria] → Trans-3-Cis-8-Tetradecadienoyl Coenzyme A [mitochondria]
   Genes: ECI1

283. Dodecenoyl Coenzyme A Isomerase (No3) (RE3003MNo3)
   1.0175e-05 prot_O75521 [extracellular] + pmet_RE3003M [mitochondria] → Trans-3-Cis-8-Tetradecadienoyl Coenzyme A [mitochondria]
   Genes: ECI2

284. Enoyl Coenzyme A Hydratase (reversible) (No2) (RE3004M_REVNo2)
   1.5288e-07 prot_Q08426 [extracellular] + pmet_RE3004M_REV [mitochondria] → H2O [mitochondria] + Trans-2-Cis-8-Tetradecadienoyl Coenzyme A [mitochondria]
   Genes: EHHADH

285. Enoyl Coenzyme A Hydratase (reversible) (No3) (RE3004M_REVNo3)
   4.9017e-08 prot_P30084 [extracellular] + pmet_RE3004M_REV [mitochondria] → H2O [mitochondria] + Trans-2-Cis-8-Tetradecadienoyl Coenzyme A [mitochondria]
   Genes: ECHS1

286. Enoyl Coenzyme A Hydratase (reversible) (No4) (RE3004M_REVNo4)
   1.8769e-05 prot_P55084 [extracellular] + pmet_RE3004M_REV [mitochondria] → H2O [mitochondria] + Trans-2-Cis-8-Tetradecadienoyl Coenzyme A [mitochondria]
   Genes: HADHB

287. 3-Hydroxyacyl Coenzyme A Dehydrogenase (reversible) (No2) (RE3005M_REVNo2)
   5.4466e-07 prot_Q08426 [extracellular] + pmet_RE3005M_REV [mitochondria] → NAD+ [mitochondria] + (3S)-3-Hydroxy-Cis-8-Tetradecenoyl Coenzyme A [mitochondria]
   Genes: EHHADH

288. 3-Hydroxyacyl Coenzyme A Dehydrogenase (reversible) (No3) (RE3005M_REVNo3)
   1.4172e-06 prot_P51659 [extracellular] + pmet_RE3005M_REV [mitochondria] → NAD+ [mitochondria] + (3S)-3-Hydroxy-Cis-8-Tetradecenoyl Coenzyme A [mitochondria]
   Genes: HSD17B4

289. 3-Hydroxyacyl Coenzyme A Dehydrogenase (reversible) (No4) (RE3005M_REVNo4)
   5.4466e-07 prot_Q16836 [extracellular] + pmet_RE3005M_REV [mitochondria] → NAD+ [mitochondria] + (3S)-3-Hydroxy-Cis-8-Tetradecenoyl Coenzyme A [mitochondria]
   Genes: HADH

290. Acetyl Coenzyme A C-Acyltransferase (reversible) (No2) (RE3006M_REVNo2)
   0.00019841 prot_P55084 [extracellular] + pmet_RE3006M_REV [mitochondria] → CoA [mitochondria] + 3-Oxo-Cis-8-Tetradecenoyl Coenzyme A [mitochondria]
   Genes: HADHB

291. Acetyl Coenzyme A C-Acyltransferase (reversible) (No3) (RE3006M_REVNo3)
   0.00019841 prot_P42765 [extracellular] + pmet_RE3006M_REV [mitochondria] → CoA [mitochondria] + 3-Oxo-Cis-8-Tetradecenoyl Coenzyme A [mitochondria]
   Genes: ACAA2

292. Beta Oxidation of Med/Long Chain Fatty Acid (arm) (arm_FAOXC80)
   3 CoA + 3 FAD + 3 H2O + 3 NAD+ + octanoyl-CoA → pmet_FAOXC80  (mitochondria)
   Genes: ACADM or ACADS

293. Beta Oxidation of Med/Long Chain Fatty Acid (No1) (FAOXC80No1)
   1.4468e-05 prot_P11310 [extracellular] + pmet_FAOXC80 [mitochondria] → 4 acetyl-CoA [mitochondria] + 3 FADH2 [mitochondria] + 3 H+ [mitochondria] + 3 NADH [mitochondria]
   Genes: ACADM

294. Beta Oxidation of Med/Long Chain Fatty Acid (No2) (FAOXC80No2)
   0.0027778 prot_P16219 [extracellular] + pmet_FAOXC80 [mitochondria] → 4 acetyl-CoA [mitochondria] + 3 FADH2 [mitochondria] + 3 H+ [mitochondria] + 3 NADH [mitochondria]
   Genes: ACADS

295. Trans-Oct-2-Enoyl Coenzyme A Reductase (arm) (arm_r0633)
   NADP+ + octanoyl-CoA → pmet_r0633  (mitochondria)
   Genes: PECR or MECR

296. Trans-Oct-2-Enoyl Coenzyme A Reductase (No1) (r0633No1)
   8.7627e-05 prot_Q9BY49 [extracellular] + pmet_r0633 [mitochondria] → (2E)-octenoyl-CoA [mitochondria] + H+ [mitochondria] + NADPH [mitochondria]
   Genes: PECR

297. Trans-Oct-2-Enoyl Coenzyme A Reductase (reversible) (arm) (arm_r0633_REV)
   (2E)-octenoyl-CoA + H+ + NADPH → pmet_r0633_REV  (mitochondria)
   Genes: PECR or MECR

298. Trans-Oct-2-Enoyl Coenzyme A Reductase (reversible) (No1) (r0633_REVNo1)
   8.7627e-05 prot_Q9BY49 [extracellular] + pmet_r0633_REV [mitochondria] → NADP+ [mitochondria] + octanoyl-CoA [mitochondria]
   Genes: PECR

299. Acyl-CoA Oxidase (arm) (arm_r1448)
   octanoyl-CoA + ubiquinone → pmet_r1448  (mitochondria)
   Genes: ACOX3 or ACOX1

300. Acyl-CoA Oxidase (No1) (r1448No1)
   8.0051e-05 prot_O15254 [extracellular] + pmet_r1448 [mitochondria] → (2E)-octenoyl-CoA [mitochondria] + ubiquinol [mitochondria]
   Genes: ACOX3

301. Acyl-CoA Oxidase (No2) (r1448No2)
   8.0051e-05 prot_Q15067 [extracellular] + pmet_r1448 [mitochondria] → (2E)-octenoyl-CoA [mitochondria] + ubiquinol [mitochondria]
   Genes: ACOX1

302. Fatty Acid Beta Oxidation (C8->C6), Mitochondrial (No1) (FAOXC8C6mNo1)
   CoA [mitochondria] + FAD [mitochondria] + H2O [mitochondria] + NAD+ [mitochondria] + octanoyl-CoA [mitochondria] + 1.5288e-07 prot_P11310 [extracellular] + 1.5288e-07 prot_P30084 [extracellular] + 1.5288e-07 prot_Q16836 [extracellular] + 1.5288e-07 prot_P42765 [extracellular] → acetyl-CoA [mitochondria] + FADH2 [mitochondria] + H+ [mitochondria] + hexanoyl-CoA [mitochondria] + NADH [mitochondria]
   Genes: ACADM and ECHS1 and HADH and ACAA2

303. Acyl-CoA Oxidase (arm) (arm_r1450)
   hexanoyl-CoA + ubiquinone → pmet_r1450  (mitochondria)
   Genes: ACOX3 or ACOX1

304. Acyl-CoA Oxidase (No1) (r1450No1)
   0.0031211 prot_O15254 [extracellular] + pmet_r1450 [mitochondria] → (2E)-hexenoyl-CoA [mitochondria] + ubiquinol [mitochondria]
   Genes: ACOX3

305. Trans-Hex-2-Enoyl Coenzyme A Reductase (arm) (arm_r0791)
   (2E)-hexenoyl-CoA + H+ + NADPH → pmet_r0791  (mitochondria)
   Genes: PECR or MECR

306. Trans-Hex-2-Enoyl Coenzyme A Reductase (No1) (r0791No1)
   8.7627e-05 prot_Q9BY49 [extracellular] + pmet_r0791 [mitochondria] → hexanoyl-CoA [mitochondria] + NADP+ [mitochondria]
   Genes: PECR

307. Fatty Acid Beta Oxidation (C6->C4), Mitochondrial (No1) (FAOXC6C4mNo1)
   CoA [mitochondria] + FAD [mitochondria] + H2O [mitochondria] + hexanoyl-CoA [mitochondria] + NAD+ [mitochondria] + 1.5288e-07 prot_P11310 [extracellular] + 1.5288e-07 prot_P30084 [extracellular] + 1.5288e-07 prot_Q16836 [extracellular] + 1.5288e-07 prot_P42765 [extracellular] → acetyl-CoA [mitochondria] + butyryl-CoA [mitochondria] + FADH2 [mitochondria] + H+ [mitochondria] + NADH [mitochondria]
   Genes: ACADM and ECHS1 and HADH and ACAA2

308. Fatty Acid Beta Oxidation (C4->C2), Mitochondrial (No1) (FAOXC4C2mNo1)
   butyryl-CoA [mitochondria] + CoA [mitochondria] + FAD [mitochondria] + H2O [mitochondria] + NAD+ [mitochondria] + 1.5288e-07 prot_P16219 [extracellular] + 1.5288e-07 prot_P30084 [extracellular] + 1.5288e-07 prot_Q16836 [extracellular] + 1.5288e-07 prot_P42765 [extracellular] → 2 acetyl-CoA [mitochondria] + FADH2 [mitochondria] + H+ [mitochondria] + NADH [mitochondria]
   Genes: ACADS and ECHS1 and HADH and ACAA2

309. Trans-Hex-2-Enoyl Coenzyme A Reductase (reversible) (arm) (arm_r0791_REV)
   hexanoyl-CoA + NADP+ → pmet_r0791_REV  (mitochondria)
   Genes: PECR or MECR

310. Trans-Hex-2-Enoyl Coenzyme A Reductase (reversible) (No1) (r0791_REVNo1)
   8.7627e-05 prot_Q9BY49 [extracellular] + pmet_r0791_REV [mitochondria] → (2E)-hexenoyl-CoA [mitochondria] + H+ [mitochondria] + NADPH [mitochondria]
   Genes: PECR

311. Fatty Acid Beta Oxidation (C6:1->C4:0), Mitochondrial (No1) (FAOXC61C4mNo1)
   (2E)-hexenoyl-CoA [mitochondria] + CoA [mitochondria] + H2O [mitochondria] + NAD+ [mitochondria] + 1.5288e-07 prot_P30084 [extracellular] + 1.5288e-07 prot_Q16836 [extracellular] + 1.5288e-07 prot_P42765 [extracellular] → acetyl-CoA [mitochondria] + butyryl-CoA [mitochondria] + H+ [mitochondria] + NADH [mitochondria]
   Genes: ECHS1 and HADH and ACAA2

312. Trans-Hex-2-Enoyl Coenzyme A Reductase (reversible) (No2) (r0791_REVNo2)
   2.4802e-06 prot_Q9BV79 [extracellular] + pmet_r0791_REV [mitochondria] → (2E)-hexenoyl-CoA [mitochondria] + H+ [mitochondria] + NADPH [mitochondria]
   Genes: MECR

313. Trans-Hex-2-Enoyl Coenzyme A Reductase (No2) (r0791No2)
   0.0016244 prot_Q9BV79 [extracellular] + pmet_r0791 [mitochondria] → hexanoyl-CoA [mitochondria] + NADP+ [mitochondria]
   Genes: MECR

314. Acyl-CoA Oxidase (No2) (r1450No2)
   0.0031211 prot_Q15067 [extracellular] + pmet_r1450 [mitochondria] → (2E)-hexenoyl-CoA [mitochondria] + ubiquinol [mitochondria]
   Genes: ACOX1

315. Trans-Oct-2-Enoyl Coenzyme A Reductase (reversible) (No2) (r0633_REVNo2)
   0.0016244 prot_Q9BV79 [extracellular] + pmet_r0633_REV [mitochondria] → NADP+ [mitochondria] + octanoyl-CoA [mitochondria]
   Genes: MECR

316. Trans-Oct-2-Enoyl Coenzyme A Reductase (No2) (r0633No2)
   2.9301e-06 prot_Q9BV79 [extracellular] + pmet_r0633 [mitochondria] → (2E)-octenoyl-CoA [mitochondria] + H+ [mitochondria] + NADPH [mitochondria]
   Genes: MECR

317. Beta Oxidation Fatty Acid (No2) (FAOXC161802mNo2)
   6.825e-06 prot_P16219 [extracellular] + pmet_FAOXC161802m [mitochondria] → 4 acetyl-CoA [mitochondria] + 3 FADH2 [mitochondria] + 4 H+ [mitochondria] + 4 NADH [mitochondria] + octanoyl-CoA [mitochondria]
   Genes: ACADS

318. Trans-Hexadec-2-Enoyl Coenzyme A Reductase (reversible) (arm) (arm_r0309_REV)
   (2E)-hexadecenoyl-CoA + H+ + NADPH → pmet_r0309_REV  (mitochondria)
   Genes: PECR or MECR

319. Trans-Hexadec-2-Enoyl Coenzyme A Reductase (reversible) (No1) (r0309_REVNo1)
   8.7627e-05 prot_Q9BY49 [extracellular] + pmet_r0309_REV [mitochondria] → NADP+ [mitochondria] + palmitoyl-CoA [mitochondria]
   Genes: PECR

320. Beta Oxidation of Long Chain Fatty Acid (arm) (arm_FAOXC160)
   7 CoA + 7 FAD + 7 H2O + 7 NAD+ + palmitoyl-CoA → pmet_FAOXC160  (mitochondria)
   Genes: ACADM or ACADS

321. Beta Oxidation of Long Chain Fatty Acid (No1) (FAOXC160No1)
   1.4468e-05 prot_P11310 [extracellular] + pmet_FAOXC160 [mitochondria] → 8 acetyl-CoA [mitochondria] + 7 FADH2 [mitochondria] + 7 H+ [mitochondria] + 7 NADH [mitochondria]
   Genes: ACADM

322. Beta Oxidation of Long Chain Fatty Acid (No2) (FAOXC160No2)
   6.825e-06 prot_P16219 [extracellular] + pmet_FAOXC160 [mitochondria] → 8 acetyl-CoA [mitochondria] + 7 FADH2 [mitochondria] + 7 H+ [mitochondria] + 7 NADH [mitochondria]
   Genes: ACADS

323. Beta Oxidation of Long Chain Fatty Acid (arm) (arm_FAOXC16080m)
   4 CoA + 4 FAD + 4 H2O + 4 NAD+ + palmitoyl-CoA → pmet_FAOXC16080m  (mitochondria)
   Genes: ACADM or ACADS

324. Beta Oxidation of Long Chain Fatty Acid (No1) (FAOXC16080mNo1)
   1.4468e-05 prot_P11310 [extracellular] + pmet_FAOXC16080m [mitochondria] → 4 acetyl-CoA [mitochondria] + 4 FADH2 [mitochondria] + 4 H+ [mitochondria] + 4 NADH [mitochondria] + octanoyl-CoA [mitochondria]
   Genes: ACADM

325. Beta Oxidation of Long Chain Fatty Acid (No2) (FAOXC16080mNo2)
   6.825e-06 prot_P16219 [extracellular] + pmet_FAOXC16080m [mitochondria] → 4 acetyl-CoA [mitochondria] + 4 FADH2 [mitochondria] + 4 H+ [mitochondria] + 4 NADH [mitochondria] + octanoyl-CoA [mitochondria]
   Genes: ACADS